# Cardiolipin Biosynthesis CL(i-12:0/i-13:0/a-13:0/i-22:0) (SMP0051420, PW052328)

Organism: Homo sapiens
Category: Disease

## Steps
1. NADH + Dihydroxyacetone phosphate + Hydrogen Ion => NAD + Glycerol 3-phosphate; catalysed by Glycerol-3-phosphate dehydrogenase [NAD(+)], cytoplasmic (GPD1)
2. Isododecanoyl-CoA + Glycerol 3-phosphate => Coenzyme A + LPA(i-12:0/0:0); catalysed by Glycerol-3-phosphate acyltransferase 1, mitochondrial (GPAM)
3. LPA(i-12:0/0:0) + Isotridecanoyl-CoA => PA(i-12:0/i-13:0) + Coenzyme A; catalysed by 1-acyl-sn-glycerol-3-phosphate acyltransferase epsilon (AGPAT5)
4. PA(i-12:0/i-13:0) + Cytidine triphosphate => Pyrophosphate + CDP-DG(i-12:0/i-13:0); catalysed by Phosphatidate cytidylyltransferase 2 (CDS2); EC 2.7.7.41
5. CDP-DG(i-12:0/i-13:0) + Glycerol 3-phosphate => Cytidine monophosphate + PGP(i-12:0/i-13:0); catalysed by CDP-diacylglycerol--glycerol-3-phosphate 3-phosphatidyltransferase, mitochondrial (PGS1); EC 2.7.8.5
6. Water + PGP(i-12:0/i-13:0) => PG(i-12:0/i-13:0) + Phosphate; catalysed by Phosphatidylglycerophosphatase and protein-tyrosine phosphatase 1 (PTPMT1)
7. PG(i-12:0/i-13:0) + CDP-DG(a-13:0/i-22:0) => Cytidine monophosphate + CL(i-12:0/i-13:0/a-13:0/i-22:0); catalysed by Cardiolipin synthase (CRLS1)

## Linked pathways
Glycolysis via Dihydroxyacetone phosphate

## Proteins
Phosphatidate cytidylyltransferase 2 (CDS2, O95674); Cardiolipin synthase (CRLS1, Q9UJA2); CDP-diacylglycerol--glycerol-3-phosphate 3-phosphatidyltransferase, mitochondrial (PGS1, Q32NB8); Glycerol-3-phosphate acyltransferase 1, mitochondrial (GPAM, Q9HCL2); Glycerol-3-phosphate dehydrogenase [NAD(+)], cytoplasmic (GPD1, P21695); Phosphatidylglycerophosphatase and protein-tyrosine phosphatase 1 (PTPMT1, Q8WUK0); 1-acyl-sn-glycerol-3-phosphate acyltransferase epsilon (AGPAT5, Q9NUQ2)

## Metabolites
CDP-DG(a-13:0/i-22:0); CDP-DG(i-12:0/i-13:0); CL(i-12:0/i-13:0/a-13:0/i-22:0); Coenzyme A; Cytidine monophosphate; Cytidine triphosphate; Dihydroxyacetone phosphate; Glycerol 3-phosphate; Hydrogen Ion; Isododecanoyl-CoA; Isotridecanoyl-CoA; LPA(i-12:0/0:0); NAD; NADH; PA(i-12:0/i-13:0); PG(i-12:0/i-13:0); PGP(i-12:0/i-13:0); Phosphate; Pyrophosphate; Water

## Summary
Cardiolipin (CL) is an important component of the inner mitochondrial membrane where it constitutes about 20% of the total lipid composition. It is essential for the optimal function of numerous enzymes that are involved in mitochondrial energy metabolism. (Wikipedia) Cardiolipin biosynthesis occurs mainly in the mitochondria, but there also exists an alternative synthesis route for CDP-diacylglycerol that takes place in the endoplasmic reticulum. This second route may supplement this pathway. All membrane-localized enzymes are coloured dark green in the image. First, dihydroxyacetone phosphate (or glycerone phosphate) from glycolysis is used by the cytosolic enzyme glycerol-3-phosphate dehydrogenase [NAD(+)] to synthesize sn-glycerol 3-phosphate. Second, the mitochondrial outer membrane enzyme glycerol-3-phosphate acyltransferase esterifies an acyl-group to the sn-1 position of sn-glycerol 3-phosphate to form 1-acyl-sn-glycerol 3-phosphate (lysophosphatidic acid or LPA). Third, the enzyme 1-acyl-sn-glycerol-3-phosphate acyltransferase converts LPA into phosphatidic acid (PA or 1,2-diacyl-sn-glycerol 3-phosphate) by esterifying an acyl-group to the sn-2 position of the glycerol backbone. PA is then transferred to the inner mitochondrial membrane to continue cardiolipin synthesis. Fourth, magnesium-dependent phosphatidate cytidylyltransferase catalyzes the conversion of PA into CDP-diacylglycerol. Fifth, CDP-diacylglycerol--glycerol-3-phosphate 3-phosphatidyltransferase synthesizes phosphatidylglycerophosphate (PGP). Sixth, phosphatidylglycerophosphatase and protein-tyrosine phosphatase dephosphorylates PGP to form phosphatidylglycerol (PG). Last, cardiolipin synthase catalyzes the synthesis of cardiolipin by transferring a phosphatidyl group from a second CDP-diacylglycerol to PG. It requires a divalent metal cation cofactor. Newly synthesized cardiolipins undergo remodeling, a process carried out by the enzyme tafazzin. A mutated tafazzin gene disrupts this post-synthetic remodeling and causes Barth syndrome (BTHS), an X-linked human disease (PMID: 16973164). BTHS patients seem to lack acyl specificity and consequently, many potential cardiolipin species can exist (PMID: 16226238).

## References
PMID 16678169, PMID 21173190, PMID 22409430, PMID 18238778, PMID 16460752, PMID 24549054, PMID 7772607, PMID 14702039, PMID 17974005